Glycerophospholipid metabolism in Haemophilus influenzae (strain R2866)
Subsystem of Path2Models BMID000000142596, a genome-scale metabolic model of Haemophilus influenzae (strain R2866). It holds 20 reactions and 16 genes.
The model assigns no subsystems; reactions are grouped by the KEGG pathway of their KEGG reaction, so a group may be only a fragment of its pathway. Arrows are two-way because the pipeline did not curate directions.

reaction | equation | compartment | EC | gene rule | PMID
MNXR58187_i: CDP-diacylglycerol:L-serine 3-phosphatidyltransferase | H(+) + CMP + 3-sn-phosphatidyl-L-serine ⇌ a CDP-diacylglycerol + L-serine | intracellular | 2.7.8.8 | R2866_0150 | -
MNXR5890_i: CTP:phosphatidate cytidyltransferase | H(+) + diphosphate(3-) + a CDP-diacylglycerol ⇌ H(+) + a 1,2-diacylglycerol-3-phosphate + CTP(3-) | intracellular | 2.7.7.41 | R2866_1464 | -
MNXR7806_i: acyl-CoA:1-acyl-sn-glycerol-3-phosphate 2-O-acyltransferase | a 1,2-diacylglycerol-3-phosphate + CoA ⇌ 1-acyl-sn-glycerol 3-phosphate + acyl-CoA | intracellular | 2.3.1.51 | R2866_1660 | -
MNXR6027_i: acyl-CoA:sn-glycerol-3-phosphate 1-O-acyltransferase | CoA + 1-acyl-sn-glycerol 3-phosphate ⇌ acyl-CoA + sn-glycerol 3-phosphate(2-) | intracellular | 2.3.1.15 | R2866_0318 or R2866_1648 | -
MNXR2803_i: sn-Glycero-3-phosphoethanolamine glycerophosphohydrolase | H2O + sn-glycero-3-phosphoethanolamine zwitterion ⇌ H(+) + ethanolamine + sn-glycerol 3-phosphate(2-) | intracellular | 3.1.4.2, 3.1.4.46 | R2866_1787 | -
MNXR57369_i: L-1-phosphatidylethanolamine:L-serine phosphatidyltransferase | ethanolamine + 3-sn-phosphatidyl-L-serine ⇌ sn-glycero-3-phosphoethanolamine zwitterion + L-serine | intracellular | 2.7.8.29 | R2866_0427 | -
MNXR56242_i: 1-Acyl-sn-glycero-3-phosphoethanolamine aldehydohydrolase | H2O + 1-acyl-sn-glycero-3-phosphoethanolamine ⇌ H(+) + sn-glycero-3-phosphoethanolamine zwitterion + fatty acid anion | intracellular | 3.1.1.5 | R2866_1834 | -
MNXR5602_i: L-2-Lysophosphatidylethanolamine aldehydohydrolase | H2O + 2-acyl-sn-glycero-3-phosphoethanolamine ⇌ sn-glycero-3-phosphoethanolamine zwitterion + fatty acid anion | intracellular | 3.1.1.5 | R2866_1834 | -
MNXR56382_i: R02744 | H2O + 2-acylglycerophosphocholine ⇌ H(+) + L-alpha-glycerophosphocholine + fatty acid anion | intracellular | 3.1.1.5 | R2866_1834 | -
MNXR54747_i: 1-Acyl-sn-glycero-3-phosphocholine acylhydrolase | H2O + 1-acylglycerophosphocholine ⇌ L-alpha-glycerophosphocholine + fatty acid anion | intracellular | 3.1.1.4, 3.1.1.5 | R2866_1834 | -
MNXR2802_i: sn-Glycero-3-phosphocholine glycerophosphohydrolase | H2O + L-alpha-glycerophosphocholine ⇌ H(+) + sn-glycerol 3-phosphate(2-) + choline | intracellular | 3.1.4.2, 3.1.4.46 | R2866_1787 | -
MNXR2438_i: sn-Glycerol-3-phosphate:NAD+ 2-oxidoreductase | H(+) + NADH(2-) + glycerone phosphate ⇌ sn-glycerol 3-phosphate(2-) + NAD(+) | intracellular | 1.1.1.261, 1.1.1.8, 1.1.1.94 | R2866_1695 | -
MNXR2439_i: sn-Glycerol-3-phosphate:NADP+ 2-oxidoreductase | H(+) + NADPH + glycerone phosphate ⇌ NADP(+) + sn-glycerol 3-phosphate(2-) | intracellular | 1.1.1.261, 1.1.1.94 | R2866_1695 | -
MNXR55514_i: sn-Glycerol-3-phosphate:(acceptor) 2-oxidoreductase | H(+) + sn-glycerol 3-phosphate(2-) + FAD ⇌ H(+) + FADH2 + glycerone phosphate | intracellular | 1.1.5.3, 1.1.99.5 | R2866_1789 or R2866_1790 or R2866_1791 | -
MNXR56093_i: Phosphatidylglycerophosphate phosphohydrolase | H2O + 3-(3-sn-phosphatidyl)-sn-glycerol 1-phosphate ⇌ sn-glycerol 3-phosphate(2-) + phosphate | intracellular | 3.1.3.27 | R2866_0378 or R2866_0888 | -
MNXR1099_i: CDP-diacylglycerol:sn-glycerol-3-phosphate 3-phosphatidyltransferase | H(+) + CMP + 3-(3-sn-phosphatidyl)-sn-glycerol 1-phosphate ⇌ a CDP-diacylglycerol + sn-glycerol 3-phosphate(2-) | intracellular | 2.7.8.5 | R2866_0467 | -
MNXR56304_i: Phsophatidyl-L-serine carboxy-lyase | H(+) + 3-sn-phosphatidyl-L-serine ⇌ CO(2) + sn-glycero-3-phosphoethanolamine zwitterion | intracellular | 4.1.1.65 | R2866_0427 | -
MNXR1417_i: ATP:1,2-diacylglycerol 3-phosphotransferase | H(+) + a 1,2-diacylglycerol-3-phosphate + ADP ⇌ ATP + 1,2-diacyl-sn-glycerol | intracellular | 2.7.1.107 | R2866_0238 | -
MNXR4097_i: 1,2-diacyl-sn-glycerol 3-phosphate phosphohydrolase | 1,2-diacyl-sn-glycerol + phosphate ⇌ a 1,2-diacylglycerol-3-phosphate + H2O | intracellular | 3.1.3.4, 3.1.3.81 | R2866_0238 | -
MNXR61271_i: CTP:1,2-diacyl-sn-glycerol 3-phosphotransferase | H(+) + a 1,2-diacylglycerol-3-phosphate + CDP ⇌ 1,2-diacyl-sn-glycerol + CTP(3-) | intracellular | 2.7.1.174 | R2866_0238 | -